One subsystem of AGORA2 Acinetobacter calcoaceticus TG19593, a genome-scale metabolic model of Acinetobacter calcoaceticus TG19593, version 2.01: 8 reactions and 14 genes.

1. 1-Phosphatidyl-1D-Myo-Inositol-3, 4-Bisphosphate 4-Phosphohydrolase, EC 3.1.3.66
   H2O + 1-phosphatidyl-1D-myo-inositol 3,4-bisphosphate(5-) => 1-phosphatidyl-1D-myo-inositol 3-phosphate(3-) + phosphate  (cytosol)
   Genes: B791_RS0103065

2. Inositol-1, 4, 5-Trisphosphate 3-Kinase
   ATP + 1D-myo-inositol 1,4,5-trisphosphate(6-) => ADP + H+ + 1D-myo-inositol 1,3,4,5-tetrakisphosphate(8-)  (cytosol)
   Genes: B791_RS0102870 or WP_017390560.1

3. Myo-Inositol 1-Phosphatase, EC 3.1.3.25
   H2O + 1D-myo-inositol 1-phosphate(2-) => myo-inositol + phosphate  (cytosol)
   Genes: B791_RS0105905

4. Inositol-3, 4-Bisphosphate 4-Phosphatase, EC 3.1.3.66
   H2O + 1D-myo-Inositol 3,4-bisphosphate => 1D-myo-inositol 3-phosphate(2-) + phosphate  (cytosol)
   Genes: B791_RS0103065

5. Myo-Inositol 3-Phosphatase, EC 3.1.3.25
   H2O + 1D-myo-inositol 3-phosphate(2-) => myo-inositol + phosphate  (cytosol)
   Genes: B791_RS0105905

6. Myo-Inositol 4-Phosphatase, EC 3.1.3.25
   H2O + 1D-myo-inositol 4-phosphate(2-) => myo-inositol + phosphate  (cytosol)
   Genes: B791_RS0105905

7. myo-Inositol-hexakisphosphate 6-phosphohydrolase
   H2O + myo-inositol hexakisphosphate(12-) <=> myo-inositol 1,3,4,5,6-pentakisphosphate(10-) + phosphate  (cytosol)
   Genes: WP_017391083.1 or B791_RS0106580 or B791_RS0118150 or WP_017390289.1 or B791_RS0108825 or B791_RS0100980 or thrH [WP_003655338.1] or B791_RS0113050 or B791_RS0100125

8. ATP:1-phosphatidyl-1D-myo-inositol-4-phosphate 5-phosphotransferase
   ATP + 1-phosphatidyl-1D-myo-inositol 4-phosphate(3-) <=> ADP + H+ + phosphatidylinositol 4,5-bisphosphate  (cytosol)
   Genes: aroK [WP_003653807.1]

Subsystem: Inositol phosphate metabolism